Valine, leucine and isoleucine biosynthesis in Streptococcus ratti
Subsystem of 1341.5 (emmamglass/ProbioticsAndWomensHealth), a genome-scale metabolic model of Streptococcus ratti. It holds 17 reactions and 11 genes.
The model file names no subsystems; reactions are grouped by the subsystem or pathway that their identifiers have in BiGG, VMH, KEGG or MetaCyc, so a group may be only a fragment of its pathway.
Identifiers like srat:FY406_04760 are KEGG genes, often of other species, which seem to stand in for this genome's matching genes.

1. Valine--Pyruvate Aminotransferase (rxn29946_c), EC 2.6.1.66
   L-Valine + Pyruvate ⇌ L-Alanine + 3-Methyl-2-oxobutanoate  (cytosol)
   Genes: srat:FY406_04760 or lrn:CMV25_06685

2. 2-Isopropylmalate Synthase (rxn30151_c), EC 2.3.3.13, 4.1.3.12
   3-Methyl-2-oxobutanoate + H2O + Acetyl-CoA → 2-Isopropylmalate + CoA + H+  (cytosol)
   Genes: srat:FY406_00380

3. Isopropylmalate Isomerase (rxn27543_c), EC 4.2.1.33
   2-Isopropylmalate ⇌ H2O + 2-Isopropylmaleate  (cytosol)
   Genes: srat:FY406_00360 or srat:FY406_00365

4. Isopropylmalate Isomerase (rxn33015_c), EC 4.2.1.33
   3-Isopropylmalate ⇌ 2-Isopropylmaleate + H2O  (cytosol)
   Genes: srat:FY406_00360 or srat:FY406_00365

5. Dihydroxy-Acid Dehydratase (rxn27818_c), EC 4.2.1.9
   2,3-Dihydroxy-3-methylvalerate → 3MOP + H2O  (cytosol)
   Genes: srat:FY406_02620

6. (S)-2-acetolactate pyruvate-lyase (carboxylating) (rxn30334_c), EC 2.2.1.6, 4.1.3.18
   2 Pyruvate + H+ → CO2 + (2S)-2-hydroxy-2-methyl-3-oxobutanoate  (cytosol)
   Genes: srat:FY406_03850 or srat:FY406_10035 or srat:FY406_03845

7. (R)-2,3-Dihydroxy-3-methylbutanoate:NADP+ oxidoreductase (isomerizing) (rxn35351_c), EC 1.1.1.86
   NADPH + H+ + (2S)-2-hydroxy-2-methyl-3-oxobutanoate ⇌ NADP + (2R)-2,3-dihydroxy-3-methylbutanoate  (cytosol)
   Genes: srat:FY406_03855

8. (R)-2,3-Dihydroxy-3-methylbutanoate hydro-lyase (rxn35527_c), EC 4.2.1.9
   (2R)-2,3-dihydroxy-3-methylbutanoate → H2O + 3-Methyl-2-oxobutanoate  (cytosol)
   Genes: srat:FY406_02620

9. (S)-2-Acetolactate methylmutase (rxn32500_c), EC 1.1.1.86, 5.4.99.3
   (2S)-2-hydroxy-2-methyl-3-oxobutanoate ⇌ 2-Oxo-3-hydroxyisovalerate  (cytosol)
   Genes: srat:FY406_03855

10. (R)-2,3-Dihydroxy-3-methylbutanoate:NADP+ oxidoreductase (rxn31783_c), EC 1.1.1.86
   NADP + 2,3-Dihydroxy-isovalerate ⇌ NADPH + H+ + 2-Oxo-3-hydroxyisovalerate  (cytosol)
   Genes: srat:FY406_03855

11. (R)-2-Methylmalate Hydro-Lyase (rxn32196_c), EC 4.2.1.35
   D-Citramalate ⇌ H2O + Citraconate  (cytosol)
   Genes: srat:FY406_00360 or srat:FY406_00365

12. 2-methylmaleate hydratase (rxn33387_c)
   Citraconate + H2O ⇌ D-erythro-3-Methylmalate  (cytosol)
   Genes: srat:FY406_00360 or srat:FY406_00365

13. (2R,3S)-3-methylmalate:NAD+ oxidoreductase (rxn32091_c), EC 1.1.1.85
   NAD + D-erythro-3-Methylmalate → NADH + CO2 + 2-Oxobutyrate  (cytosol)
   Genes: srat:FY406_00375

14. Acetolactate Synthase (rxn27667_c), EC 2.2.1.6
   Pyruvate + H+ + 2-Oxobutyrate ⇌ CO2 + 2-Aceto-2-hydroxybutanoate  (cytosol)
   Genes: srat:FY406_03850 or srat:FY406_10035 or srat:FY406_03845

15. (S)-2-Aceto-2-hydroxybutanoate:NADP+ oxidoreductase (isomerizing) (rxn32798_c), EC 1.1.1.86, 5.4.99.3
   2-Aceto-2-hydroxybutanoate ⇌ (R)-3-Hydroxy-3-methyl-2-oxopentanoate  (cytosol)
   Genes: srat:FY406_03855

16. (R)-2,3-Dihydroxy-3-methylpentanoate:NADP+ oxidoreductase (rxn31982_c), EC 1.1.1.86
   NADP + 2,3-Dihydroxy-3-methylvalerate ⇌ NADPH + H+ + (R)-3-Hydroxy-3-methyl-2-oxopentanoate  (cytosol)
   Genes: srat:FY406_03855

17. (2R,3S)-3-isopropylmalate:NAD+ oxidoreductase (rxn37956_c), EC 1.1.1.85
   NAD + 3-Isopropylmalate ⇌ 2-isopropyl-3-oxosuccinate + NADH + H+  (cytosol)
   Genes: srat:FY406_00375

Genes: srat:FY406_00380, srat:FY406_04760, lrn:CMV25_06685, srat:FY406_02620, srat:FY406_03850, srat:FY406_10035, srat:FY406_03845, srat:FY406_00360, srat:FY406_00365, srat:FY406_00375, srat:FY406_03855